A KEGG organism pathway
Organism: Brucella suis ATCC 23445 (Prokaryotes > Bacteria > Alphaproteobacteria > Brucella) (part 1 of 2)
The steps and any description are KEGG's general ones. This genome's genes are matched to them by orthology.

[Reaction sequence 1]
Step 1: 5-Phospho-alpha-D-ribose 1-diphosphate <=> 1-(5-Phospho-D-ribosyl)-ATP. 1-(5-Phospho-D-ribosyl)-ATP + Diphosphate <=> ATP + 5-Phospho-alpha-D-ribose 1-diphosphate (R01071, EC 2.4.2.17). Catalysed by ATP phosphoribosyltransferase: BSUIS_B0192; ATP phosphoribosyltransferase regulatory subunit: BSUIS_B0191.
Step 2: 1-(5-Phospho-D-ribosyl)-ATP <=> Phosphoribosyl-AMP. 1-(5-Phospho-D-ribosyl)-ATP + H2O <=> Phosphoribosyl-AMP + Diphosphate (R04035, EC 3.6.1.31). Catalysed by phosphoribosyl-ATP pyrophosphohydrolase: hisE (BSUIS_A1928).
Step 3: Phosphoribosyl-AMP <=> 5-(5-Phospho-D-ribosylaminoformimino)-1-(5-phosphoribosyl)-imidazole-4-carboxamide. Phosphoribosyl-AMP + H2O <=> 5-(5-Phospho-D-ribosylaminoformimino)-1-(5-phosphoribosyl)-imidazole-4-carboxamide (R04037, EC 3.5.4.19). Catalysed by phosphoribosyl-AMP cyclohydrolase: hisI (BSUIS_A1120).
Step 4: 5-(5-Phospho-D-ribosylaminoformimino)-1-(5-phosphoribosyl)-imidazole-4-carboxamide <=> N-(5'-Phospho-D-1'-ribulosylformimino)-5-amino-1-(5''-phospho-D-ribosyl)-4-imidazolecarboxamide (R04640, EC 5.3.1.16). Catalysed by phosphoribosylformimino-5-aminoimidazole carboxamide ribotide isomerase: hisA (BSUIS_A1926).
Step 5: N-(5'-Phospho-D-1'-ribulosylformimino)-5-amino-1-(5''-phospho-D-ribosyl)-4-imidazolecarboxamide <=> D-erythro-1-(Imidazol-4-yl)glycerol 3-phosphate. N-(5'-Phospho-D-1'-ribulosylformimino)-5-amino-1-(5''-phospho-D-ribosyl)-4-imidazolecarboxamide + L-Glutamine <=> D-erythro-1-(Imidazol-4-yl)glycerol 3-phosphate + 1-(5'-Phosphoribosyl)-5-amino-4-imidazolecarboxamide + L-Glutamate (R04558, EC 4.3.2.10). Catalysed by imidazole glycerol-phosphate synthase subunit HisF: hisF (BSUIS_A1927); imidazole glycerol-phosphate synthase subunit HisH: hisH (BSUIS_A1925).
Step 6: D-erythro-1-(Imidazol-4-yl)glycerol 3-phosphate <=> 3-(Imidazol-4-yl)-2-oxopropyl phosphate. D-erythro-1-(Imidazol-4-yl)glycerol 3-phosphate <=> 3-(Imidazol-4-yl)-2-oxopropyl phosphate + H2O (R03457, EC 4.2.1.19). Catalysed by imidazoleglycerol-phosphate dehydratase: hisB (BSUIS_A1923).
Step 7: 3-(Imidazol-4-yl)-2-oxopropyl phosphate <=> L-Histidinol phosphate. L-Histidinol phosphate + 2-Oxoglutarate <=> 3-(Imidazol-4-yl)-2-oxopropyl phosphate + L-Glutamate (R03243, EC 2.6.1.9). Catalysed by histidinol-phosphate aminotransferase: hisC (BSUIS_A0663), hisC (BSUIS_A1827).
Step 8: L-Histidinol phosphate <=> L-Histidinol. L-Histidinol phosphate + H2O <=> L-Histidinol + Orthophosphate (R03013, EC 3.1.3.15). Catalysed by histidinol-phosphatase: BSUIS_B0049.
Step 9: L-Histidinol <=> L-Histidinal. L-Histidinol + NAD+ <=> L-Histidinal + NADH + H+ (R03012, EC 1.1.1.23). Catalysed by histidinol dehydrogenase: hisD (BSUIS_A0275).
Step 10: L-Histidinal <=> L-Histidine. L-Histidinal + H2O + NAD+ <=> L-Histidine + NADH + H+ (R01163, EC 1.1.1.23). Catalysed by histidinol dehydrogenase: hisD.

[Reaction sequence 2]
Step 1: Phosphoenolpyruvate + D-Erythrose 4-phosphate <=> 2-Dehydro-3-deoxy-D-arabino-heptonate 7-phosphate. Phosphoenolpyruvate + D-Erythrose 4-phosphate + H2O <=> 2-Dehydro-3-deoxy-D-arabino-heptonate 7-phosphate + Orthophosphate (R01826, EC 2.5.1.54). Catalysed by 3-deoxy-7-phosphoheptulonate synthase: BSUIS_A1056.
Step 2: 2-Dehydro-3-deoxy-D-arabino-heptonate 7-phosphate <=> 3-Dehydroquinate. 2-Dehydro-3-deoxy-D-arabino-heptonate 7-phosphate <=> 3-Dehydroquinate + Orthophosphate (R03083, EC 4.2.3.4). Catalysed by 3-dehydroquinate synthase: aroB (BSUIS_A1869).
Step 3: 3-Dehydroquinate <=> 3-Dehydroshikimate. 3-Dehydroquinate <=> 3-Dehydroshikimate + H2O (R03084, EC 4.2.1.10). Catalysed by 3-dehydroquinate dehydratase II: aroQ (BSUIS_A0947).
Step 4: 3-Dehydroshikimate <=> Shikimate. Shikimate + NADP+ <=> 3-Dehydroshikimate + NADPH + H+ (R02413, EC 1.1.1.25). Catalysed by shikimate dehydrogenase: aroE (BSUIS_A1910).
Step 5: Shikimate <=> Shikimate 3-phosphate. ATP + Shikimate <=> ADP + Shikimate 3-phosphate (R02412, EC 2.7.1.71). Catalysed by shikimate kinase: aroK (BSUIS_A1870).
Step 6: Shikimate 3-phosphate <=> 5-O-(1-Carboxyvinyl)-3-phosphoshikimate. Phosphoenolpyruvate + Shikimate 3-phosphate <=> Orthophosphate + 5-O-(1-Carboxyvinyl)-3-phosphoshikimate (R03460, EC 2.5.1.19). Catalysed by 3-phosphoshikimate 1-carboxyvinyltransferase: aroA (BSUIS_A0027).
Step 7: 5-O-(1-Carboxyvinyl)-3-phosphoshikimate <=> Chorismate. 5-O-(1-Carboxyvinyl)-3-phosphoshikimate <=> Chorismate + Orthophosphate (R01714, EC 4.2.3.5). Catalysed by chorismate synthase: aroC (BSUIS_A0454).

[Reaction sequence 3]
Step 1: Chorismate <=> Anthranilate. Chorismate + Ammonia <=> Anthranilate + Pyruvate + H2O (R00985, EC 4.1.3.27). Catalysed by anthranilate synthase: BSUIS_A1627. Alternatively: Chorismate + L-Glutamine <=> Anthranilate + Pyruvate + L-Glutamate (R00986, EC 4.1.3.27). Catalysed by anthranilate synthase: BSUIS_A1627.
Step 2: Anthranilate <=> N-(5-Phospho-D-ribosyl)anthranilate. N-(5-Phospho-D-ribosyl)anthranilate + Diphosphate <=> Anthranilate + 5-Phospho-alpha-D-ribose 1-diphosphate (R01073, EC 2.4.2.18). Catalysed by anthranilate phosphoribosyltransferase: trpD (BSUIS_A1188).
Step 3: N-(5-Phospho-D-ribosyl)anthranilate <=> 1-(2-Carboxyphenylamino)-1-deoxy-D-ribulose 5-phosphate (R03509, EC 5.3.1.24). Catalysed by phosphoribosylanthranilate isomerase: trpF (BSUIS_A1951).
Step 4: 1-(2-Carboxyphenylamino)-1-deoxy-D-ribulose 5-phosphate <=> Indoleglycerol phosphate. 1-(2-Carboxyphenylamino)-1-deoxy-D-ribulose 5-phosphate <=> Indoleglycerol phosphate + CO2 + H2O (R03508, EC 4.1.1.48). Catalysed by indole-3-glycerol phosphate synthase: trpC (BSUIS_A1189).
Step 5: Indoleglycerol phosphate <=> L-Tryptophan. L-Serine + Indoleglycerol phosphate <=> L-Tryptophan + D-Glyceraldehyde 3-phosphate + H2O (R02722, EC 4.2.1.20). Catalysed by tryptophan synthase alpha chain: trpA (BSUIS_A1948); tryptophan synthase beta chain: trpB (BSUIS_A1950).

[Reaction sequence 4]
Step 1: Acetyl-CoA + Oxaloacetate <=> Citrate. Citrate + CoA <=> Acetyl-CoA + H2O + Oxaloacetate (R00351, EC 2.3.3.1). Catalysed by citrate synthase: gltA (BSUIS_A1196).
Step 2: Citrate <=> cis-Aconitate. Citrate <=> cis-Aconitate + H2O (R01325, EC 4.2.1.3). Catalysed by aconitate hydratase: acnA (BSUIS_A0097).
Step 3: cis-Aconitate <=> Isocitrate. Isocitrate <=> cis-Aconitate + H2O (R01900, EC 4.2.1.3). Catalysed by aconitate hydratase: acnA.
Step 4: Isocitrate <=> Glyoxylate. Isocitrate <=> Succinate + Glyoxylate (R00479, EC 4.1.3.1). Catalysed by isocitrate/methylisocitrate lyase: aceA (BSUIS_A1670).
Step 5: Acetyl-CoA + Glyoxylate <=> (S)-Malate. (S)-Malate + CoA <=> Acetyl-CoA + H2O + Glyoxylate (R00472, EC 2.3.3.9). Catalysed by malate synthase: glcB (BSUIS_B1126).
Step 6: (S)-Malate <=> Oxaloacetate. (S)-Malate + NAD+ <=> Oxaloacetate + NADH + H+ (R00342, EC 1.1.1.37). Catalysed by malate dehydrogenase: mdh (BSUIS_A1767).

[Reaction sequence 5]
Step 1: L-Aspartate <=> 4-Phospho-L-aspartate. ATP + L-Aspartate <=> ADP + 4-Phospho-L-aspartate (R00480, EC 2.7.2.4). Catalysed by aspartate kinase: BSUIS_A1712.
Step 2: 4-Phospho-L-aspartate <=> L-Aspartate 4-semialdehyde. L-Aspartate 4-semialdehyde + Orthophosphate + NADP+ <=> 4-Phospho-L-aspartate + NADPH + H+ (R02291, EC 1.2.1.11). Catalysed by aspartate-semialdehyde dehydrogenase: asd (BSUIS_B0879).
Step 3: L-Aspartate 4-semialdehyde <=> L-Homoserine. L-Homoserine + NAD+ <=> L-Aspartate 4-semialdehyde + NADH + H+ (R01773, EC 1.1.1.3). Catalysed by homoserine dehydrogenase: BSUIS_A1323. Alternatively: L-Homoserine + NADP+ <=> L-Aspartate 4-semialdehyde + NADPH + H+ (R01775, EC 1.1.1.3). Catalysed by homoserine dehydrogenase: BSUIS_A1323.
Step 4: L-Homoserine <=> O-Phospho-L-homoserine. ATP + L-Homoserine <=> ADP + O-Phospho-L-homoserine (R01771, EC 2.7.1.39). Catalysed by homoserine kinase type II: thrB (BSUIS_A0503).
Step 5: O-Phospho-L-homoserine <=> L-Threonine. O-Phospho-L-homoserine + H2O <=> L-Threonine + Orthophosphate (R01466, EC 4.2.3.1). Catalysed by threonine synthase: thrC (BSUIS_A0511).

[Reaction sequence 6]
Step 1: 3-Methyl-2-oxobutanoic acid + Acetyl-CoA <=> alpha-Isopropylmalate. alpha-Isopropylmalate + CoA <=> Acetyl-CoA + 3-Methyl-2-oxobutanoic acid + H2O (R01213, EC 2.3.3.13). Catalysed by 2-isopropylmalate synthase: BSUIS_A0706, BSUIS_A0707, leuA (BSUIS_A1623).
Step 2: alpha-Isopropylmalate <=> (2R,3S)-3-Isopropylmalate. alpha-Isopropylmalate <=> 2-Isopropylmaleate + H2O (R03968, EC 4.2.1.33). Catalysed by 3-isopropylmalate/(R)-2-methylmalate dehydratase large subunit: leuC (BSUIS_A1746); 3-isopropylmalate/(R)-2-methylmalate dehydratase small subunit: leuD (BSUIS_B0875). Then: (2R,3S)-3-Isopropylmalate <=> 2-Isopropylmaleate + H2O (R04001, EC 4.2.1.33). Catalysed by 3-isopropylmalate/(R)-2-methylmalate dehydratase large subunit: leuC; 3-isopropylmalate/(R)-2-methylmalate dehydratase small subunit: leuD.
Step 3: (2R,3S)-3-Isopropylmalate => 4-Methyl-2-oxopentanoate. (2R,3S)-3-Isopropylmalate + NAD+ <=> (2S)-2-Isopropyl-3-oxosuccinate + NADH + H+ (R04426, EC 1.1.1.85). Catalysed by 3-isopropylmalate dehydrogenase: leuB (BSUIS_B0882). Then: 4-Methyl-2-oxopentanoate + CO2 <=> (2S)-2-Isopropyl-3-oxosuccinate (R01652). Non-enzymatic.

[Reaction sequence 7]
Step 1: L-Serine <=> O-Acetyl-L-serine. L-Serine + Acetyl-CoA <=> O-Acetyl-L-serine + CoA (R00586, EC 2.3.1.30). Catalysed by serine O-acetyltransferase: cysE (BSUIS_A1310).
Step 2: O-Acetyl-L-serine + Hydrogen sulfide <=> L-Cysteine. O-Acetyl-L-serine + Hydrogen sulfide <=> L-Cysteine + Acetate (R00897, EC 2.5.1.47). Catalysed by cysteine synthase: BSUIS_A1097, cysK (BSUIS_A1807).

[Reaction sequence 8 (genes listed for only part of it)]
Step 1: L-Glutamate <=> L-Glutamyl-tRNA(Glu). tRNA(Glu) + L-Glutamate + ATP <=> L-Glutamyl-tRNA(Glu) + Diphosphate + AMP (R05578, EC 6.1.1.17). Catalysed by glutamyl-tRNA synthetase: gltX (BSUIS_A1059), gltX (BSUIS_A1195).
Step 2: L-Glutamyl-tRNA(Glu) <=> (S)-4-Amino-5-oxopentanoate. Reaction R04109. No gene is listed for this step.
Step 3: (S)-4-Amino-5-oxopentanoate <=> 5-Aminolevulinate. 5-Aminolevulinate <=> (S)-4-Amino-5-oxopentanoate (R02272, EC 5.4.3.8). Catalysed by glutamate-1-semialdehyde 2,1-aminomutase: BSUIS_B0434, BSUIS_B1103.
Step 4: 5-Aminolevulinate <=> Porphobilinogen. 2 5-Aminolevulinate <=> Porphobilinogen + 2 H2O (R00036, EC 4.2.1.24). Catalysed by porphobilinogen synthase: hemB (BSUIS_A0792).
Step 5: Porphobilinogen <=> Hydroxymethylbilane. 4 Porphobilinogen + H2O <=> Hydroxymethylbilane + 4 Ammonia (R00084, EC 2.5.1.61). Catalysed by hydroxymethylbilane synthase: hemC (BSUIS_A1727).
Step 6: Hydroxymethylbilane <=> Uroporphyrinogen III. Hydroxymethylbilane <=> Uroporphyrinogen III + H2O (R03165, EC 4.2.1.75). Catalysed by uroporphyrinogen-III synthase: BSUIS_A1726.
Step 7: Uroporphyrinogen III <=> Coproporphyrinogen III. Uroporphyrinogen III <=> Coproporphyrinogen III + 4 CO2 (R03197, EC 4.1.1.37). Catalysed by uroporphyrinogen decarboxylase: hemE (BSUIS_A1907).
Step 8: Coproporphyrinogen III <=> Protoporphyrinogen IX. Coproporphyrinogen III + Oxygen <=> Protoporphyrinogen IX + 2 CO2 + 2 H2O (R03220, EC 1.3.3.3). Catalysed by coproporphyrinogen III oxidase: BSUIS_A1608. Alternatively: Coproporphyrinogen III + 2 S-Adenosyl-L-methionine <=> Protoporphyrinogen IX + 2 CO2 + 2 L-Methionine + 2 5'-Deoxyadenosine (R06895, EC 1.3.98.3). Catalysed by oxygen-independent coproporphyrinogen III oxidase: hemN (BSUIS_A0683), hemN (BSUIS_B1429).
Step 9: Protoporphyrinogen IX => Protoporphyrin. Protoporphyrinogen IX + 3 Acceptor <=> Protoporphyrin + 3 Reduced acceptor (R12605, EC 1.3.99.-). Catalysed by protoporphyrinogen IX oxidase: BSUIS_A1906.
Step 10: Protoporphyrin <=> Heme. Protoporphyrin + Fe2+ <=> Heme + 2 H+ (R00310, EC 4.98.1.1). Catalysed by protoporphyrin/coproporphyrin ferrochelatase: hemH (BSUIS_B0081).

[Reaction sequence 9 (genes listed for only part of it)]
Step 1: Pyruvate <=> (S)-2-Acetolactate. (S)-2-Acetolactate + CO2 <=> 2 Pyruvate (R00226, EC 2.2.1.6). Catalysed by acetolactate synthase I/II/III large subunit: ilvB (BSUIS_A1440); acetolactate synthase I/III small subunit: ilvN (BSUIS_A1439).
Step 2: (S)-2-Acetolactate <=> 3-Hydroxy-3-methyl-2-oxobutanoic acid (R05071, EC 1.1.1.86). Catalysed by ketol-acid reductoisomerase: ilvC (BSUIS_A1431).
Step 3: 3-Hydroxy-3-methyl-2-oxobutanoic acid <=> (R)-2,3-Dihydroxy-3-methylbutanoate. (R)-2,3-Dihydroxy-3-methylbutanoate + NADP+ <=> 3-Hydroxy-3-methyl-2-oxobutanoic acid + NADPH + H+ (R04440, EC 1.1.1.86). Catalysed by ketol-acid reductoisomerase: ilvC.
* Alternative to steps 2-3: (S)-2-Acetolactate => (R)-2,3-Dihydroxy-3-methylbutanoate. (R)-2,3-Dihydroxy-3-methylbutanoate + NADP+ <=> (S)-2-Acetolactate + NADPH + H+ (R04439, EC 1.1.1.86). Catalysed by ketol-acid reductoisomerase: ilvC.
Step 4: (R)-2,3-Dihydroxy-3-methylbutanoate <=> 3-Methyl-2-oxobutanoic acid. (R)-2,3-Dihydroxy-3-methylbutanoate <=> 3-Methyl-2-oxobutanoic acid + H2O (R04441, EC 4.2.1.9). Catalysed by dihydroxy-acid dehydratase: ilvD (BSUIS_A0103).
Step 5: 3-Methyl-2-oxobutanoic acid <=> L-Valine. Reaction R01214. No gene is listed for this step.
Step 6: New starting compound: 2-Oxobutanoate <=> (S)-2-Aceto-2-hydroxybutanoate. Pyruvate + 2-Oxobutanoate <=> (S)-2-Aceto-2-hydroxybutanoate + CO2 (R08648, EC 2.2.1.6). Catalysed by acetolactate synthase I/II/III large subunit: ilvB; acetolactate synthase I/III small subunit: ilvN.
Step 7: (S)-2-Aceto-2-hydroxybutanoate <=> (R)-3-Hydroxy-3-methyl-2-oxopentanoate (R05069, EC 1.1.1.86). Catalysed by ketol-acid reductoisomerase: ilvC.
Step 8: (R)-3-Hydroxy-3-methyl-2-oxopentanoate <=> (R)-2,3-Dihydroxy-3-methylpentanoate. (R)-2,3-Dihydroxy-3-methylpentanoate + NADP+ <=> (R)-3-Hydroxy-3-methyl-2-oxopentanoate + NADPH + H+ (R05068, EC 1.1.1.86). Catalysed by ketol-acid reductoisomerase: ilvC.
Step 9: (R)-2,3-Dihydroxy-3-methylpentanoate <=> (S)-3-Methyl-2-oxopentanoic acid. (R)-2,3-Dihydroxy-3-methylpentanoate <=> (S)-3-Methyl-2-oxopentanoic acid + H2O (R05070, EC 4.2.1.9). Catalysed by dihydroxy-acid dehydratase: ilvD.
Step 10: (S)-3-Methyl-2-oxopentanoic acid <=> L-Isoleucine. Reaction R02199. No gene is listed for this step.

[Reaction sequence 10 (genes listed for only part of it)]
Step 1: GTP <=> 2,5-Diamino-6-(5-phospho-D-ribosylamino)pyrimidin-4(3H)-one. GTP + 4 H2O <=> Formate + 2,5-Diamino-6-(5-phospho-D-ribosylamino)pyrimidin-4(3H)-one + 2 Orthophosphate (R00425, EC 3.5.4.25). Catalysed by 3,4-dihydroxy 2-butanone 4-phosphate synthase / GTP cyclohydrolase II: ribB (BSUIS_A0455).
Step 2: 2,5-Diamino-6-(5-phospho-D-ribosylamino)pyrimidin-4(3H)-one <=> 5-Amino-6-(5'-phosphoribosylamino)uracil. 2,5-Diamino-6-(5-phospho-D-ribosylamino)pyrimidin-4(3H)-one + H2O <=> 5-Amino-6-(5'-phosphoribosylamino)uracil + Ammonia (R03459, EC 3.5.4.26). Catalysed by diaminohydroxyphosphoribosylaminopyrimidine deaminase / 5-amino-6-(5-phosphoribosylamino)uracil reductase: ribD (BSUIS_A0801).
Step 3: 5-Amino-6-(5'-phosphoribosylamino)uracil <=> 5-Amino-6-(5'-phospho-D-ribitylamino)uracil. 5-Amino-6-(5'-phospho-D-ribitylamino)uracil + NADP+ <=> 5-Amino-6-(5'-phosphoribosylamino)uracil + NADPH + H+ (R03458, EC 1.1.1.193). Catalysed by diaminohydroxyphosphoribosylaminopyrimidine deaminase / 5-amino-6-(5-phosphoribosylamino)uracil reductase: ribD.
Step 4: 5-Amino-6-(5'-phospho-D-ribitylamino)uracil <=> 5-Amino-6-(1-D-ribitylamino)uracil. Reaction R07280. No gene is listed for this step.
Step 5: New starting compound: D-Ribulose 5-phosphate <=> L-3,4-Dihydroxybutan-2-one 4-phosphate. D-Ribulose 5-phosphate <=> L-3,4-Dihydroxybutan-2-one 4-phosphate + Formate (R07281, EC 4.1.99.12). Catalysed by 3,4-dihydroxy 2-butanone 4-phosphate synthase / GTP cyclohydrolase II: ribB.
Step 6: 5-Amino-6-(1-D-ribitylamino)uracil + L-3,4-Dihydroxybutan-2-one 4-phosphate <=> 6,7-Dimethyl-8-(D-ribityl)lumazine. 5-Amino-6-(1-D-ribitylamino)uracil + L-3,4-Dihydroxybutan-2-one 4-phosphate <=> 6,7-Dimethyl-8-(D-ribityl)lumazine + 2 H2O + Orthophosphate (R04457, EC 2.5.1.78). Catalysed by 6,7-dimethyl-8-ribityllumazine synthase: ribH (BSUIS_A0803), BSUIS_B0680.
Step 7: 6,7-Dimethyl-8-(D-ribityl)lumazine <=> Riboflavin. 2 6,7-Dimethyl-8-(D-ribityl)lumazine <=> Riboflavin + 5-Amino-6-(1-D-ribitylamino)uracil (R00066, EC 2.5.1.9). Catalysed by riboflavin synthase: ribE (BSUIS_A0802).
Step 8: Riboflavin <=> FMN. ATP + Riboflavin <=> ADP + FMN (R00549, EC 2.7.1.26). Catalysed by riboflavin kinase / FMN adenylyltransferase: ribF (BSUIS_B0204).
Step 9: FMN <=> FAD. ATP + FMN <=> Diphosphate + FAD (R00161, EC 2.7.7.2). Catalysed by riboflavin kinase / FMN adenylyltransferase: ribF.

[Reaction sequence 11 (genes listed for only part of it)]
Step 1: L-Aspartate <=> 4-Phospho-L-aspartate. Reaction R00480 (BSUIS_A1712), as in step 1 of reaction sequence 5.
Step 2: 4-Phospho-L-aspartate <=> L-Aspartate 4-semialdehyde. Reaction R02291 (asd), as in step 2 of reaction sequence 5.
Step 3: L-Aspartate 4-semialdehyde <=> (2S,4S)-4-Hydroxy-2,3,4,5-tetrahydrodipicolinate. L-Aspartate 4-semialdehyde + Pyruvate <=> (2S,4S)-4-Hydroxy-2,3,4,5-tetrahydrodipicolinate + H2O (R10147, EC 4.3.3.7). Catalysed by 4-hydroxy-tetrahydrodipicolinate synthase: dapA (BSUIS_A0674), BSUIS_B0409.
Step 4: (2S,4S)-4-Hydroxy-2,3,4,5-tetrahydrodipicolinate <=> 2,3,4,5-Tetrahydrodipicolinate. 2,3,4,5-Tetrahydrodipicolinate + NAD+ + H2O <=> (2S,4S)-4-Hydroxy-2,3,4,5-tetrahydrodipicolinate + NADH + H+ (R04198, EC 1.17.1.8). Catalysed by 4-hydroxy-tetrahydrodipicolinate reductase: dapB (BSUIS_B1046). Alternatively: 2,3,4,5-Tetrahydrodipicolinate + NADP+ + H2O <=> (2S,4S)-4-Hydroxy-2,3,4,5-tetrahydrodipicolinate + NADPH + H+ (R04199, EC 1.17.1.8). Catalysed by 4-hydroxy-tetrahydrodipicolinate reductase: dapB.
Step 5: 2,3,4,5-Tetrahydrodipicolinate <=> LL-2,6-Diaminoheptanedioate. Reaction R07613. No gene is listed for this step.
Step 6: LL-2,6-Diaminoheptanedioate <=> meso-2,6-Diaminoheptanedioate (R02735, EC 5.1.1.7). Catalysed by diaminopimelate epimerase: dapF (BSUIS_A1772).
Step 7: meso-2,6-Diaminoheptanedioate <=> L-Lysine. meso-2,6-Diaminoheptanedioate <=> L-Lysine + CO2 (R00451, EC 4.1.1.20). Catalysed by diaminopimelate decarboxylase: lysA (BSUIS_A1823).

[Reaction sequence 12 (genes listed for only part of it)]
Step 1: D-Glyceraldehyde 3-phosphate + Pyruvate <=> 1-Deoxy-D-xylulose 5-phosphate. Pyruvate + D-Glyceraldehyde 3-phosphate <=> 1-Deoxy-D-xylulose 5-phosphate + CO2 (R05636, EC 2.2.1.7). Catalysed by 1-deoxy-D-xylulose-5-phosphate synthase: dxs (BSUIS_A0462).
Step 2: 1-Deoxy-D-xylulose 5-phosphate <=> 2-C-Methyl-D-erythritol 4-phosphate. Reaction R05688. No gene is listed for this step.
Step 3: 2-C-Methyl-D-erythritol 4-phosphate <=> 4-(Cytidine 5'-diphospho)-2-C-methyl-D-erythritol. 2-C-Methyl-D-erythritol 4-phosphate + CTP <=> 4-(Cytidine 5'-diphospho)-2-C-methyl-D-erythritol + Diphosphate (R05633, EC 2.7.7.60). Catalysed by 2-C-methyl-D-erythritol 4-phosphate cytidylyltransferase / 2-C-methyl-D-erythritol 2,4-cyclodiphosphate synthase: ispF (BSUIS_A1169).
Step 4: 4-(Cytidine 5'-diphospho)-2-C-methyl-D-erythritol <=> 2-Phospho-4-(cytidine 5'-diphospho)-2-C-methyl-D-erythritol. 4-(Cytidine 5'-diphospho)-2-C-methyl-D-erythritol + ATP <=> 2-Phospho-4-(cytidine 5'-diphospho)-2-C-methyl-D-erythritol + ADP (R05634, EC 2.7.1.148). Catalysed by 4-diphosphocytidyl-2-C-methyl-D-erythritol kinase: ispE (BSUIS_A0420).
Step 5: 2-Phospho-4-(cytidine 5'-diphospho)-2-C-methyl-D-erythritol <=> 2-C-Methyl-D-erythritol 2,4-cyclodiphosphate. 2-Phospho-4-(cytidine 5'-diphospho)-2-C-methyl-D-erythritol <=> 2-C-Methyl-D-erythritol 2,4-cyclodiphosphate + CMP (R05637, EC 4.6.1.12). Catalysed by 2-C-methyl-D-erythritol 4-phosphate cytidylyltransferase / 2-C-methyl-D-erythritol 2,4-cyclodiphosphate synthase: ispF.
Step 6: 2-C-Methyl-D-erythritol 2,4-cyclodiphosphate <=> 1-Hydroxy-2-methyl-2-butenyl 4-diphosphate. 2-C-Methyl-D-erythritol 2,4-cyclodiphosphate + 2 Reduced ferredoxin <=> 1-Hydroxy-2-methyl-2-butenyl 4-diphosphate + H2O + 2 Oxidized ferredoxin (R08689, EC 1.17.7.1). Catalysed by (E)-4-hydroxy-3-methylbut-2-enyl-diphosphate synthase: ispG (BSUIS_B1254). Alternatively: 1-Hydroxy-2-methyl-2-butenyl 4-diphosphate + H2O + Oxidized flavodoxin <=> 2-C-Methyl-D-erythritol 2,4-cyclodiphosphate + Reduced flavodoxin (R10859, EC 1.17.7.3). Catalysed by (E)-4-hydroxy-3-methylbut-2-enyl-diphosphate synthase: ispG.
Step 7: 1-Hydroxy-2-methyl-2-butenyl 4-diphosphate <=> Isopentenyl diphosphate. 1-Hydroxy-2-methyl-2-butenyl 4-diphosphate + 2 Reduced ferredoxin + 2 H+ <=> Isopentenyl diphosphate + 2 Oxidized ferredoxin + H2O (R05884, EC 1.17.7.4). Catalysed by 4-hydroxy-3-methylbut-2-en-1-yl diphosphate reductase: ispH (BSUIS_A0502).
Step 8: Isopentenyl diphosphate <=> Dimethylallyl diphosphate. Reaction R01123. No gene is listed for this step.

[Reaction sequence 13 (genes listed for only part of it)]
Step 1: L-Glutamyl-tRNA(Glu) <=> (S)-4-Amino-5-oxopentanoate. Reaction R04109. No gene is listed for this step.
Step 2: (S)-4-Amino-5-oxopentanoate <=> 5-Aminolevulinate. Reaction R02272 (BSUIS_B0434, BSUIS_B1103), as in step 3 of reaction sequence 8.
Step 3: 5-Aminolevulinate <=> Porphobilinogen. Reaction R00036 (hemB), as in step 4 of reaction sequence 8.
Step 4: Porphobilinogen <=> Hydroxymethylbilane. Reaction R00084 (hemC), as in step 5 of reaction sequence 8.
Step 5: Hydroxymethylbilane <=> Uroporphyrinogen III. Reaction R03165 (BSUIS_A1726), as in step 6 of reaction sequence 8.
Step 6: Uroporphyrinogen III <=> Precorrin 2. 2 S-Adenosyl-L-methionine + Uroporphyrinogen III <=> 2 S-Adenosyl-L-homocysteine + Precorrin 2 (R03194, EC 2.1.1.107). Catalysed by uroporphyrin-III C-methyltransferase / precorrin-2 dehydrogenase / sirohydrochlorin ferrochelatase: cobA (BSUIS_A0180); uroporphyrin-III C-methyltransferase: cobA (BSUIS_A1347).
Step 7: Precorrin 2 <=> Sirohydrochlorin. Precorrin 2 + NAD+ <=> Sirohydrochlorin + NADH + H+ (R03947, EC 1.3.1.76). Catalysed by uroporphyrin-III C-methyltransferase / precorrin-2 dehydrogenase / sirohydrochlorin ferrochelatase: cobA.
Step 8: Sirohydrochlorin <=> Siroheme. Siroheme + 2 H+ <=> Fe2+ + Sirohydrochlorin (R02864, EC 4.99.1.4). Catalysed by uroporphyrin-III C-methyltransferase / precorrin-2 dehydrogenase / sirohydrochlorin ferrochelatase: cobA.

[Reaction sequence 14 (genes listed for only part of it)]
Step 1: Chorismate <=> 4-Hydroxybenzoate. Reaction R01302. No gene is listed for this step.
Step 2: 4-Hydroxybenzoate + all-trans-Polyprenyl diphosphate <=> 4-Hydroxy-3-polyprenylbenzoate. all-trans-Polyprenyl diphosphate + 4-Hydroxybenzoate <=> 4-Hydroxy-3-polyprenylbenzoate + Diphosphate (R05000, EC 2.5.1.39). Catalysed by 4-hydroxybenzoate polyprenyltransferase: ubiA (BSUIS_A0441).
Step 3: 4-Hydroxy-3-polyprenylbenzoate <=> 2-Polyprenylphenol. 2-Polyprenylphenol + CO2 <=> 4-Hydroxy-3-polyprenylbenzoate (R04985, EC 4.1.1.98). Catalysed by 4-hydroxy-3-polyprenylbenzoate decarboxylase: ubiD (BSUIS_B0298); flavin prenyltransferase: BSUIS_B0299.
Step 4: 2-Polyprenylphenol <=> 2-Polyprenyl-6-hydroxyphenol. 2-Polyprenylphenol + Prephenate + Acceptor <=> 2-Polyprenyl-6-hydroxyphenol + Phenylpyruvate + CO2 + Reduced acceptor (R13439, EC 1.97.1.15). Catalysed by 2-(all-trans-polyprenyl)phenol 6-hydroxylase (prephenate) UbiU: BSUIS_B0296; 2-(all-trans-polyprenyl)phenol 6-hydroxylase (prephenate) UbiV: BSUIS_B0295.
Step 5: 2-Polyprenyl-6-hydroxyphenol <=> 2-Polyprenyl-6-methoxyphenol. 2-Polyprenyl-6-hydroxyphenol + S-Adenosyl-L-methionine <=> 2-Polyprenyl-6-methoxyphenol + S-Adenosyl-L-homocysteine (R08769, EC 2.1.1.222). Catalysed by 2-polyprenyl-6-hydroxyphenyl methylase / 3-demethylubiquinone-9 3-methyltransferase: ubiG (BSUIS_A1713).
Step 6: 2-Polyprenyl-6-methoxyphenol <=> 2-Methoxy-6-all-trans-polyprenyl-1,4-benzoquinol. 2-Polyprenyl-6-methoxyphenol + Prephenate + Acceptor <=> 2-Methoxy-6-all-trans-polyprenyl-1,4-benzoquinol + Phenylpyruvate + CO2 + Reduced acceptor (R13440, EC 1.97.1.15). Catalysed by 2-(all-trans-polyprenyl)phenol 6-hydroxylase (prephenate) UbiU: BSUIS_B0296; 2-(all-trans-polyprenyl)phenol 6-hydroxylase (prephenate) UbiV: BSUIS_B0295.
Step 7: 2-Methoxy-6-all-trans-polyprenyl-1,4-benzoquinol <=> 5-Methoxy-2-methyl-3-(all-trans-polyprenyl)benzene-1,4-diol. S-Adenosyl-L-methionine + 2-Methoxy-6-all-trans-polyprenyl-1,4-benzoquinol <=> S-Adenosyl-L-homocysteine + 5-Methoxy-2-methyl-3-(all-trans-polyprenyl)benzene-1,4-diol (R09737, EC 2.1.1.201). Catalysed by demethylmenaquinone methyltransferase / 2-methoxy-6-polyprenyl-1,4-benzoquinol methylase: BSUIS_B1061.
Step 8: 5-Methoxy-2-methyl-3-(all-trans-polyprenyl)benzene-1,4-diol <=> 3-Demethylubiquinol. 5-Methoxy-2-methyl-3-(all-trans-polyprenyl)benzene-1,4-diol + Prephenate + Acceptor <=> 3-Demethylubiquinol + Phenylpyruvate + CO2 + Reduced acceptor (R13441, EC 1.97.1.15). Catalysed by 2-(all-trans-polyprenyl)phenol 6-hydroxylase (prephenate) UbiU: BSUIS_B0296; 2-(all-trans-polyprenyl)phenol 6-hydroxylase (prephenate) UbiV: BSUIS_B0295.
Step 9: 3-Demethylubiquinol <=> Ubiquinol. S-Adenosyl-L-methionine + 3-Demethylubiquinol <=> S-Adenosyl-L-homocysteine + Ubiquinol (R12657, EC 2.1.1.64). Catalysed by 2-polyprenyl-6-hydroxyphenyl methylase / 3-demethylubiquinone-9 3-methyltransferase: ubiG.

[Reaction sequence 15 (genes listed for only part of it)]
Step 1: Ammonia <=> L-Glutamine. ATP + L-Glutamate + Ammonia <=> ADP + Orthophosphate + L-Glutamine (R00253, EC 6.3.1.2). Catalysed by glutamine synthetase: glnA (BSUIS_A1047), BSUIS_B0724, BSUIS_B0760.
Step 2: L-Glutamine <=> Carbamoyl phosphate. 2 ATP + L-Glutamine + HCO3- + H2O <=> 2 ADP + Orthophosphate + L-Glutamate + Carbamoyl phosphate (R00575, EC 6.3.5.5). Catalysed by carbamoyl-phosphate synthase large subunit: carB (BSUIS_A1545); carbamoyl-phosphate synthase small subunit: carA (BSUIS_A1539).
Step 3: Carbamoyl phosphate <=> L-Citrulline. Carbamoyl phosphate + L-Ornithine <=> Orthophosphate + L-Citrulline (R01398, EC 2.1.3.3). Catalysed by ornithine carbamoyltransferase: argF (BSUIS_A0328).
Step 4: L-Citrulline <=> N-(L-Arginino)succinate. ATP + L-Citrulline + L-Aspartate <=> AMP + Diphosphate + N-(L-Arginino)succinate (R01954, EC 6.3.4.5). Catalysed by argininosuccinate synthase: argG (BSUIS_A0077).
Step 5: N-(L-Arginino)succinate <=> L-Arginine. N-(L-Arginino)succinate <=> Fumarate + L-Arginine (R01086, EC 4.3.2.1). Catalysed by argininosuccinate lyase: argH (BSUIS_A1821).
Step 6: L-Arginine <=> CO2 + Ammonia. Reaction R13308. No gene is listed for this step.

[Reaction sequence 16]
Step 1: Chorismate <=> Prephenate (R01715, EC 5.4.99.5). Catalysed by chorismate mutase: BSUIS_B1303.
Step 2: Prephenate <=> Phenylpyruvate. Prephenate <=> Phenylpyruvate + H2O + CO2 (R01373, EC 4.2.1.51). Catalysed by prephenate dehydratase: pheA (BSUIS_A0040).
Step 3: Phenylpyruvate <=> L-Phenylalanine. L-Phenylalanine + 2-Oxoglutarate <=> Phenylpyruvate + L-Glutamate (R00694, EC 2.6.1.1, 2.6.1.9). Catalysed by aspartate aminotransferase: aspC (BSUIS_A1552); histidinol-phosphate aminotransferase: hisC.

[Reaction sequence 17 (genes listed for only part of it)]
Step 1: Dimethylallyl diphosphate + Isopentenyl diphosphate <=> Geranyl diphosphate. Dimethylallyl diphosphate + Isopentenyl diphosphate <=> Diphosphate + Geranyl diphosphate (R01658, EC 2.5.1.1). Catalysed by farnesyl diphosphate synthase: BSUIS_B1253.
Step 2: Geranyl diphosphate + Isopentenyl diphosphate <=> trans,trans-Farnesyl diphosphate. Geranyl diphosphate + Isopentenyl diphosphate <=> Diphosphate + trans,trans-Farnesyl diphosphate (R02003, EC 2.5.1.10). Catalysed by farnesyl diphosphate synthase: BSUIS_B1253.
Step 3: trans,trans-Farnesyl diphosphate + Isopentenyl diphosphate <=> Geranylgeranyl diphosphate. Reaction R02061. No gene is listed for this step.

[Further reactions]
* Geranylgeranyl diphosphate <=> Prephytoene diphosphate. 2 Geranylgeranyl diphosphate <=> Diphosphate + Prephytoene diphosphate (R02065, EC 2.5.1.32). Catalysed by 15-cis-phytoene synthase: crtB (BSUIS_A0932).
* Prephytoene diphosphate <=> 15-cis-Phytoene. Prephytoene diphosphate <=> Diphosphate + 15-cis-Phytoene (R04218, EC 2.5.1.32). Catalysed by 15-cis-phytoene synthase: crtB.
* Acetyl-CoA <=> Acetoacetyl-CoA. 2 Acetyl-CoA <=> CoA + Acetoacetyl-CoA (R00238, EC 2.3.1.9). Catalysed by acetyl-CoA C-acetyltransferase: BSUIS_B0449, BSUIS_B0786, BSUIS_B1248.
* trans-Anhydromevalonate 5-phosphate <=> Isopentenyl phosphate. trans-Anhydromevalonate 5-phosphate <=> Isopentenyl phosphate + CO2 (R12895, EC 4.1.1.126). Catalysed by flavin prenyltransferase: BSUIS_B0299.
* (5S,6S)-6-Amino-5-hydroxycyclohexa-1,3-diene-1-carboxylate <=> (1R,6S)-6-Amino-5-oxocyclohex-2-ene-1-carboxylate (R09707, EC 5.3.3.17). Catalysed by trans-2,3-dihydro-3-hydroxyanthranilate isomerase: BSUIS_A1425.
* Chorismate <=> Isochorismate (R01717, EC 5.4.4.2). Catalysed by isochorismate synthase: BSUIS_B0018.
* 2-Phosphoglycolate <=> Glycolate. 2-Phosphoglycolate + H2O <=> Glycolate + Orthophosphate (R01334, EC 3.1.3.18). Catalysed by phosphoglycolate phosphatase: BSUIS_A0312, BSUIS_A1045, gph (BSUIS_A1051).
* Glycolate + Oxygen <=> Glyoxylate + Hydrogen peroxide (R00475, EC 1.1.3.15). Catalysed by glycolate dehydrogenase FAD-linked subunit: BSUIS_B0183; glycolate dehydrogenase FAD-binding subunit: BSUIS_B0184; glycolate dehydrogenase iron-sulfur subunit: BSUIS_B0185.
* Hydrogen peroxide <=> Oxygen. 2 Hydrogen peroxide <=> Oxygen + 2 H2O (R00009, EC 1.11.1.6). Catalysed by catalase: BSUIS_B0360.
* Glycine <=> L-Serine. 5,10-Methylenetetrahydrofolate + Glycine + H2O <=> Tetrahydrofolate + L-Serine (R00945, EC 2.1.2.1). Catalysed by glycine hydroxymethyltransferase: glyA (BSUIS_A0799).
* Hydroxypyruvate <=> D-Glycerate. D-Glycerate + NAD+ <=> Hydroxypyruvate + NADH + H+ (R01388, EC 1.1.1.26, 1.1.1.81). Catalysed by glyoxylate reductase: gyaR (BSUIS_A2014); glyoxylate/hydroxypyruvate reductase: BSUIS_A0005.
* Hydroxypyruvate <=> D-Glycerate. D-Glycerate + NADP+ <=> Hydroxypyruvate + NADPH + H+ (R01392, EC 1.1.1.79, 1.1.1.81). Catalysed by glyoxylate/hydroxypyruvate reductase: BSUIS_A0005.
* Glycine <=> Ammonia. Glycine + Tetrahydrofolate + NAD+ <=> 5,10-Methylenetetrahydrofolate + Ammonia + CO2 + NADH + H+ (R01221, EC 1.4.1.27). Catalysed by glycine cleavage system P protein (glycine dehydrogenase): gcvP (BSUIS_B0715); dihydrolipoyl dehydrogenase: lpdA (BSUIS_A1175), lpdA (BSUIS_A1758), lpdA (BSUIS_B0522); glycine cleavage system T protein (aminomethyltransferase): gcvT (BSUIS_B0717); glycine cleavage system H protein: gcvH (BSUIS_B0716).
* Demethylmenaquinol <=> Menaquinol. Demethylmenaquinol + S-Adenosyl-L-methionine <=> Menaquinol + S-Adenosyl-L-homocysteine (R09736, EC 2.1.1.163). Catalysed by demethylmenaquinone methyltransferase / 2-methoxy-6-polyprenyl-1,4-benzoquinol methylase: BSUIS_B1061.
* 2-Polyprenyl-6-methoxyphenol <=> 2-Methoxy-6-all-trans-polyprenyl-1,4-benzoquinol. 2-Polyprenyl-6-methoxyphenol + Oxygen <=> 2-Methoxy-6-all-trans-polyprenyl-1,4-benzoquinol + H2O (R12658, EC 1.14.13.-). Catalysed by 2-octaprenyl-6-methoxyphenol hydroxylase: BSUIS_A1739, BSUIS_B0569.
* D-Fructose 6-phosphate <=> D-Mannose 6-phosphate. D-Mannose 6-phosphate <=> D-Fructose 6-phosphate (R00772, EC 5.3.1.8). Catalysed by mannose-1-phosphate guanylyltransferase / mannose-6-phosphate isomerase: BSUIS_B0352.
* D-Mannose 6-phosphate <=> D-Mannose 1-phosphate (R01818, EC 5.4.2.8). Catalysed by phosphomannomutase: manB (BSUIS_A0566), BSUIS_B0353.
* D-Mannose 1-phosphate <=> GDP-mannose. GTP + D-Mannose 1-phosphate <=> Diphosphate + GDP-mannose (R00885, EC 2.7.7.13). Catalysed by mannose-1-phosphate guanylyltransferase: BSUIS_A0567; mannose-1-phosphate guanylyltransferase / mannose-6-phosphate isomerase: BSUIS_B0352.
* Glycine <=> 5-Aminolevulinate. Succinyl-CoA + Glycine <=> 5-Aminolevulinate + CoA + CO2 (R00830, EC 2.3.1.37). Catalysed by 5-aminolevulinate synthase: hemA (BSUIS_A0348).
* Anthraniloyl-CoA <=> 2-Methylquinolin-4-ol. Anthraniloyl-CoA + 2 Malonyl-CoA <=> 2-Methylquinolin-4-ol + 3 CO2 + 3 CoA (R12049, EC 2.3.1.-). Catalysed by acyl carrier protein: acpP (BSUIS_A0485).
* Indoleglycerol phosphate <=> Indole. Indoleglycerol phosphate <=> Indole + D-Glyceraldehyde 3-phosphate (R02340, EC 4.2.1.20). Catalysed by tryptophan synthase alpha chain: trpA; tryptophan synthase beta chain: trpB.
* L-Methionine <=> S-Adenosyl-L-methionine. Orthophosphate + Diphosphate + S-Adenosyl-L-methionine <=> ATP + L-Methionine + H2O (R00177, EC 2.5.1.6). Catalysed by S-adenosylmethionine synthetase: metK (BSUIS_A1997).
* 3-Methyl-2-oxobutanoic acid <=> 2-Dehydropantoate. 5,10-Methylenetetrahydrofolate + 3-Methyl-2-oxobutanoic acid + H2O <=> Tetrahydrofolate + 2-Dehydropantoate (R01226, EC 2.1.2.11). Catalysed by 3-methyl-2-oxobutanoate hydroxymethyltransferase: panB (BSUIS_A0361).
* L-Aspartate <=> beta-Alanine. L-Aspartate <=> beta-Alanine + CO2 (R00489, EC 4.1.1.15). Catalysed by glutamate decarboxylase: BSUIS_B0344.
* (R)-Pantoate + beta-Alanine <=> Pantothenate. ATP + (R)-Pantoate + beta-Alanine <=> AMP + Diphosphate + Pantothenate (R02473, EC 6.3.2.1). Catalysed by pantoate--beta-alanine ligase: panC (BSUIS_A0360).
* dTDP-glucose <=> dTDP-4-oxo-6-deoxy-D-glucose. dTDP-glucose <=> dTDP-4-oxo-6-deoxy-D-glucose + H2O (R06513, EC 4.2.1.46). Catalysed by dTDP-glucose 4,6-dehydratase: BSUIS_B0845.
* dTDP-4-oxo-6-deoxy-D-glucose <=> dTDP-4-dehydro-beta-L-rhamnose (R06514, EC 5.1.3.13). Catalysed by dTDP-4-dehydrorhamnose 3,5-epimerase: rfbC (BSUIS_B0438).
* L-Arogenate <=> L-Tyrosine. L-Arogenate + NAD+ <=> L-Tyrosine + CO2 + NADH + H+ (R00732, EC 1.3.1.43). Catalysed by cyclohexadieny/prephenate dehydrogenase: BSUIS_A1828.
* L-Arogenate <=> L-Phenylalanine. L-Arogenate <=> L-Phenylalanine + H2O + CO2 (R00691, EC 4.2.1.51). Catalysed by prephenate dehydratase: pheA.
* L-Glutamate + L-Cysteine => gamma-L-Glutamyl-L-cysteine. ATP + L-Glutamate + L-Cysteine <=> ADP + Orthophosphate + gamma-L-Glutamyl-L-cysteine (R00894, EC 6.3.2.2). Catalysed by glutamate---cysteine ligase: BSUIS_B0755.
* trans,trans-Farnesyl diphosphate <=> di-trans,poly-cis-Undecaprenyl diphosphate. trans,trans-Farnesyl diphosphate + 8 Isopentenyl diphosphate <=> di-trans,poly-cis-Undecaprenyl diphosphate + 8 Diphosphate (R06447, EC 2.5.1.31). Catalysed by undecaprenyl diphosphate synthase: uppS (BSUIS_A1205).

Name of this pathway: Biosynthesis of secondary metabolites - Brucella suis ATCC 23445
KEGG pathway bmt01110
Class: Pathway map
